One subsystem of tsampler (dmccloskey/thermodynamics), a genome-scale metabolic model of Escherichia coli str. K-12 substr. MG1655: 15 reactions and 22 genes.

1. oxaloacetate decarboxylase, EC 1.1.1.38, 1.1.1.40, 4.1.1.3
   H+ [cytosol] + Oxaloacetate [cytosol] -> CO2 [cytosol] + Pyruvate [cytosol] + OAADC_plus
   Genes: eda [b1850]

2. pyruvate formate lyase, EC 2.3.1.54
   Coenzyme A [cytosol] + Pyruvate [cytosol] -> Acetyl-CoA [cytosol] + Formate [cytosol] + PFL_plus
   Genes: (pflA [b0902] and pflB [b0903]) or (pflA [b0902] and tdcE [b3114]) or (pflD [b3951] and pflC [b3952]) or ((pflA [b0902] and pflB [b0903]) and grcA [b2579])

3. phosphotransacetylase, EC 2.3.1.8
   Acetyl-CoA [cytosol] + Phosphate [cytosol] -> Coenzyme A [cytosol] + Acetyl phosphate [cytosol] + PTAr_plus
   Genes: pta [b2297] or eutD [b2458]

4. ACKr_reverse
   ADP [cytosol] + Acetyl phosphate [cytosol] -> ATP [cytosol] + Acetate [cytosol] + ACKr_reverse_plus
   Genes: tdcD [b3115] or ackA [b2296] or purT [b1849]

5. acetate kinase, EC 2.7.2.1, 2.7.2.15
   ATP [cytosol] + Acetate [cytosol] -> ADP [cytosol] + Acetyl phosphate [cytosol] + ACKr_plus
   Genes: tdcD [b3115] or ackA [b2296] or purT [b1849]

6. PTAr_reverse
   Coenzyme A [cytosol] + Acetyl phosphate [cytosol] -> Acetyl-CoA [cytosol] + Phosphate [cytosol] + PTAr_reverse_plus
   Genes: pta [b2297] or eutD [b2458]

7. ACALD_reverse
   Acetyl-CoA [cytosol] + Nicotinamide adenine dinucleotide - reduced [cytosol] + H+ [cytosol] -> Nicotinamide adenine dinucleotide [cytosol] + Coenzyme A [cytosol] + Acetaldehyde [cytosol] + ACALD_reverse_plus
   Genes: mhpF [b0351] or adhE [b1241]

8. acetaldehyde dehydrogenase (acetylating), EC 1.2.1.10
   Nicotinamide adenine dinucleotide [cytosol] + Coenzyme A [cytosol] + Acetaldehyde [cytosol] -> Acetyl-CoA [cytosol] + Nicotinamide adenine dinucleotide - reduced [cytosol] + H+ [cytosol] + ACALD_plus
   Genes: mhpF [b0351] or adhE [b1241]

9. POR5_reverse
   Acetyl-CoA [cytosol] + H+ [cytosol] + CO2 [cytosol] + 2 Flavodoxin reduced [cytosol] -> Coenzyme A [cytosol] + Pyruvate [cytosol] + 2 flavodoxin semi oxidized [cytosol] + POR5_reverse_plus
   Genes: (fldA [b0684] and ydbK [b1378]) or (fldB [b2895] and ydbK [b1378])

10. pyruvate synthase
   Coenzyme A [cytosol] + Pyruvate [cytosol] + 2 flavodoxin semi oxidized [cytosol] -> Acetyl-CoA [cytosol] + H+ [cytosol] + CO2 [cytosol] + 2 Flavodoxin reduced [cytosol] + POR5_plus
   Genes: (fldA [b0684] and ydbK [b1378]) or (fldB [b2895] and ydbK [b1378])

11. LDH_D_reverse
   Nicotinamide adenine dinucleotide - reduced [cytosol] + H+ [cytosol] + Pyruvate [cytosol] -> Nicotinamide adenine dinucleotide [cytosol] + D-Lactate [cytosol] + LDH_D_reverse_plus
   Genes: dld [b2133] or ldhA [b1380]

12. D-lactate dehydrogenase, EC 1.1.1.28
   Nicotinamide adenine dinucleotide [cytosol] + D-Lactate [cytosol] -> Nicotinamide adenine dinucleotide - reduced [cytosol] + H+ [cytosol] + Pyruvate [cytosol] + LDH_D_plus
   Genes: dld [b2133] or ldhA [b1380]

13. ALCD2x_reverse
   Nicotinamide adenine dinucleotide - reduced [cytosol] + H+ [cytosol] + Acetaldehyde [cytosol] -> Nicotinamide adenine dinucleotide [cytosol] + Ethanol [cytosol] + ALCD2x_reverse_plus
   Genes: adhP [b1478] or adhE [b1241] or frmA [b0356]

14. alcohol dehydrogenase (ethanol), EC 1.1.1.1, 1.1.1.71
   Nicotinamide adenine dinucleotide [cytosol] + Ethanol [cytosol] -> Nicotinamide adenine dinucleotide - reduced [cytosol] + H+ [cytosol] + Acetaldehyde [cytosol] + ALCD2x_plus
   Genes: adhP [b1478] or adhE [b1241] or frmA [b0356]

15. acetyl-CoA synthetase, EC 6.2.1.1
   ATP [cytosol] + Coenzyme A [cytosol] + Acetate [cytosol] -> Diphosphate [cytosol] + Acetyl-CoA [cytosol] + AMP [cytosol] + ACS_plus
   Genes: acs [b4069]

Genes: mhpF, adhE, tdcD, ackA, purT, acs, adhP, frmA, dld, ldhA, eda, pflA, pflB, tdcE, pflD, pflC, grcA, fldA, ydbK, fldB, pta, eutD

Subsystem: Pyruvate Metabolism